AGORA2 Escherichia coli KTE138: N-glycan degradation
Organism: Escherichia coli KTE138
6 reactions and 6 genes.

1. CMP-N-acetylneuraminate:alpha-N-acetylneuraminyl-2,3-beta-D-galactoside alpha-2,8-N-acetylneuraminyltransferase
   CMP-N-acetyl-beta-neuraminate(2-) + alpha-N-acetylneuraminosyl-(2->3)-beta-D-galactosyl-(1->4)-beta-D-glucosylceramide(1-) <=> CMP + GD3 + proton  (cytosol)
   Genes: WK1_RS19755

2. CMP-N-acetylneuraminate:alpha-N-acetylneuraminyl-2,3-beta-D-galactoside alpha-2,8-N-acetylneuraminyltransferase
   alpha-N-Acetylneuraminyl-2,3-beta-D-galactosyl-R + CMP-N-acetyl-beta-neuraminate(2-) <=> alpha-N-Acetylneuraminyl-2,8-alpha-N-acetylneuraminyl-2,3-beta-D- galactosyl-R + CMP + proton  (cytosol)
   Genes: WK1_RS19755

3. Acylneuraminyl hydrolase
   N-acetylneuraminate + GT1b <=> GQ1 + Water  (cytosol)
   Genes: WP_032159344.1

4. Acylneuraminyl hydrolase
   N-acetylneuraminate + D-galactosyl-N-acylsphingosine + proton <=> N-Acetylneuraminyl-Galactosylceramide + Water  (cytosol)
   Genes: WP_032159344.1

5. D-Galactosyl-N-acetyl-D-galactosaminyl-(N-acetylneuraminyl)-D- galactosyl-D-glucosylceramide galactohydrolase
   ganglioside GM1 + Water <=> N-Acetyl-D-galactosaminyl-1,4-beta-N-acetylneuraminyl-2,3-alpha-D- galactosyl-1,4-beta-D-glucosylceramide + D-Galactose  (cytosol)
   Genes: WP_001676352.1 or WK1_RS20095

6. UDP-alpha-D-galactose:D-galactosyl-(1->4)-beta-D-glucosyl-R 3-beta-galactosyltransferase
   D-Galactosyl-1,4-beta-D-glucosyl-R + UDP-D-galactose(2-) <=> D-Galactosyl-1,3-beta-D-galactosyl-1,4-beta-D-glucosyl-R + proton + UDP  (cytosol)
   Genes: WK1_RS20800 or WP_000139659.1